One subsystem of bin_019 (David-Lee86/min-com-choc), a genome-scale metabolic model of an organism or community that the file does not name: 8 reactions and 1 gene.

1. rxn00418
   L-serine + ATP + H+ => (L-seryl)adenylate + diphosphate  (cytosol)

2. RXN-15890
   a holo-[EntF L-seryl-carrier protein] + (L-seryl)adenylate => a seryl-[EntF L-seryl-carrier protein] + AMP + H+  (cytosol)

3. RXN-15891
   a 2,3-dihydroxybenzoyl-[EntB aryl-carrier protein] + a seryl-[EntF L-seryl-carrier protein] => a holo-[EntB aryl-carrier protein] + an N-(2,3-dihydroxybenzoyl)-seryl-[EntF L-seryl-carrier protein] + H+  (cytosol)

4. enterochelin synthase
   3 an N-(2,3-dihydroxybenzoyl)-seryl-[EntF L-seryl-carrier protein] => enterobactin + 3 a holo-[EntF L-seryl-carrier protein]  (cytosol)

5. RXN0-6442
   (2,3-dihydroxybenzoyl)adenylate + a holo-[EntB aryl-carrier protein] => a 2,3-dihydroxybenzoyl-[EntB aryl-carrier protein] + AMP + H+  (cytosol)

6. ATP:2,3-dihydroxybenzoate adenylyltransferase
   ATP + 2,3-dihydroxybenzoate + H+ => (2,3-dihydroxybenzoyl)adenylate + diphosphate  (cytosol)

7. ENTDB-RXN
   an apo-[EntB aryl-carrier protein] + CoA => a holo-[EntB aryl-carrier protein] + adenosine 3',5'-bisphosphate + H+  (cytosol)
   Genes: bin_019_contig27_77877_78257_+

8. RXN-15889
   an apo-[EntF L-seryl-carrier protein] + CoA => a holo-[EntF L-seryl-carrier protein] + adenosine 3',5'-bisphosphate + H+  (cytosol)
   Genes: bin_019_contig27_77877_78257_+

Subsystem: enterobactin biosynthesis